Organism: Homo sapiens
Category: Metabolite Pathway / Metabolic

Summary:
A triglyceride (TG, triacylglycerol, TAG, or triacylglyceride) is an ester derived from glycerol and three fatty acids. Triglycerides are the main constituents of body fat in humans and other animals, as well as vegetable fat. They are also present in the blood to enable the bidirectional transference of adipose fat and blood glucose from the liver, and are a major component of human skin oils. (Wikipedia) De novo biosynthesis of triglycerides is also known as the phosphatidic acid pathway, and it is mainly associated with the liver and adipose tissue. All membrane-localized enzymes are coloured dark green in the image. First, dihydroxyacetone phosphate (or glycerone phosphate) from glycolysis is used by the cytosolic enzyme glycerol-3-phosphate dehydrogenase [NAD(+)] to synthesize sn-glycerol 3-phosphate. Second, the mitochondrial outer membrane enzyme glycerol-3-phosphate acyltransferase esterifies an acyl-group to the sn-1 position of sn-glycerol 3-phosphate to form 1-acyl-sn-glycerol 3-phosphate (lysophosphatidic acid or LPA). The next three steps are localized to the endoplasmic reticulum membrane. The enzyme 1-acyl-sn-glycerol-3-phosphate acyltransferase converts LPA into phosphatidic acid (1,2-diacyl-sn-glycerol 3-phosphate) by esterifying an acyl-group to the sn-2 position of the glycerol backbone. Next, magnesium-dependent phosphatidate phosphatase catalyzes the conversion of phosphatidic acid into diacylglycerol. Last, the enzyme diacylglycerol O-acyltransferase synthesizes triacylglycerol from diacylglycerol and a fatty acyl-CoA.

Reactions:
1. NADH + Dihydroxyacetone phosphate + Hydrogen Ion => NAD + Glycerol 3-phosphate; enzyme: Glycerol-3-phosphate dehydrogenase [NAD(+)], cytoplasmic (GPD1)
2. Glycerol 3-phosphate + cis-Vaccenoyl-CoA => Coenzyme A + LPA(18:1(11Z)/0:0); enzyme: Glycerol-3-phosphate acyltransferase 1, mitochondrial (GPAM)
3. Meadoyl-CoA + LPA(18:1(11Z)/0:0) => Coenzyme A + PA(18:1(11Z)/20:3(5Z,8Z,11Z)); enzyme: 1-acyl-sn-glycerol-3-phosphate acyltransferase alpha (AGPAT1)
4. Water + PA(18:1(11Z)/20:3(5Z,8Z,11Z)) => DG(18:1(11Z)/20:3(5Z,8Z,11Z)/0:0) + Phosphate; enzyme: Phosphatidate phosphatase LPIN1 (LPIN1)
5. DG(18:1(11Z)/20:3(5Z,8Z,11Z)/0:0) + cis-Vaccenoyl-CoA => Coenzyme A + TG(18:1(11Z)/20:3(5Z,8Z,11Z)/18:1(11Z)); enzyme: Diacylglycerol O-acyltransferase 1 (DGAT1)

Linked pathways:
Glycolysis via Dihydroxyacetone phosphate

Proteins:
Glycerol-3-phosphate acyltransferase 1, mitochondrial (GPAM, Q9HCL2); Glycerol-3-phosphate dehydrogenase [NAD(+)], cytoplasmic (GPD1, P21695); 1-acyl-sn-glycerol-3-phosphate acyltransferase alpha (AGPAT1, Q99943); Diacylglycerol O-acyltransferase 1 (DGAT1, O75907); Phosphatidate phosphatase LPIN1 (LPIN1, Q14693)

Metabolites:
Coenzyme A; DG(18:1(11Z)/20:3(5Z,8Z,11Z)/0:0); Dihydroxyacetone phosphate; Glycerol 3-phosphate; Hydrogen Ion; LPA(18:1(11Z)/0:0); Meadoyl-CoA; NAD; NADH; PA(18:1(11Z)/20:3(5Z,8Z,11Z)); Phosphate; TG(18:1(11Z)/20:3(5Z,8Z,11Z)/18:1(11Z)); Water; cis-Vaccenoyl-CoA

References:
PMID 18238778, PMID 21873652, PMID 16214399, PMID 8944226, PMID 24549054, PMID 7772607, PMID 14702039, PMID 17974005

Pathway: De Novo Triacylglycerol Biosynthesis TG(18:1(11Z)/20:3(5Z,8Z,11Z)/18:1(11Z)) (SMP0021867, PW022742)